Transport, Golgi Apparatus in Saccharomyces cerevisiae S288C
Subsystem of RM11 (cdanielmachado/yeast_36_strains), a genome-scale metabolic model of Saccharomyces cerevisiae S288C. It holds 6 reactions and 2 genes.
The model file names no subsystems; reactions are grouped by the subsystem or pathway that their identifiers have in BiGG, VMH, KEGG or MetaCyc, so a group may be only a fragment of its pathway.

reaction | equation | compartment | EC | gene rule | PMID
CO2tg: CO2 Golgi transport | CO2 [cytosol] ⇌ CO2 [golgi apparatus] | several | - | - | -
GDPMANNtg: GDP mannose antiport | GDP-D-mannose [cytosol] + GMP [golgi apparatus] → GDP-D-mannose [golgi apparatus] + GMP [cytosol] | several | - | VRG4 [YGL225W] | -
GDPt3g: GDP Golgi transport via proton anitport | GDP [golgi apparatus] + H+ [cytosol] ⇌ GDP [cytosol] + H+ [golgi apparatus] | several | - | - | -
PEtg_SC: Phosphatidylethanolamine Golgi transport  yeast specific | Phosphatidylethanolamine yeast specific [cytosol] ⇌ Phosphatidylethanolamine yeast specific [golgi apparatus] | several | - | - | -
PStg_SC: Phosphatidylserine Golgi transport  yeast specific | Phosphatidylserine yeast specific [cytosol] ⇌ Phosphatidylserine yeast specific [golgi apparatus] | several | - | - | -
UDPGALt2g: UDPgalactose transport  Golgi apparatus | UDPgalactose [cytosol] → UDPgalactose [golgi apparatus] | several | - | HUT1 [YPL244C] | -